AGORA2 Aeromonas hydrophila subsp hydrophila ATCC 7966: CoA synthesis
Organism: Aeromonas hydrophila subsp hydrophila ATCC 7966
13 reactions and 10 genes.

reaction | equation | compartment | EC | gene rule | PMID
r0578: ATP:Pantothenate 4-Phosphotransferase | ATP + pantetheine <=> ADP + H+ + Pantetheine 4-phosphate | cytosol | 2.7.1.33 | 380703.7.3997_7.peg | -
PTPAT: Phosphopantetheine Adenylyltransferase (Ec 2.7.7.3) | ATP + H+ + Pantetheine 4-phosphate => Dephospho-CoA + Diphosphate | cytosol | - | 380703.7.156_15.peg | -
DPCOAK: Dephospho Coenzyme A Kinase | ATP + Dephospho-CoA => ADP + CoA + H+ | cytosol | 2.7.1.24 | 380703.7.3842_12.peg | -
2DHPL: 2 dehydropantoate formaldehyde lyase 3 methyl 2 oxobutanoate forming | 2-Dehydropantoate <=> 3-methyl-2-oxobutanoate + formaldehyde | cytosol | - | g.26547.CDS.462 | -
MOHMT: 3-methyl-2-oxobutanoate hydroxymethyltransferase | 3-methyl-2-oxobutanoate + H2O + 5,10-Methylenetetrahydrofolate => 2-Dehydropantoate + 5,6,7,8-Tetrahydrofolate | cytosol | 2.1.2.11 | 380703.7.3523.peg | -
DPR: 2-dehydropantoate 2-reductase | 2-Dehydropantoate + H+ + NADPH => NADP+ + (R)-Pantoate | cytosol | 1.1.1.169 | 380703.7.1132.peg | -
PANTS: pantothenate synthase | beta-alanine + ATP + (R)-Pantoate => AMP + H+ + (R)-Pantothenate + Diphosphate | cytosol | 6.3.2.1 | 380703.7.3525.peg | -
PNTK: Pantothenate Kinase | ATP + (R)-Pantothenate => D-4-Phosphopantothenate + ADP + H+ | cytosol | 2.7.1.33 | 380703.7.3997_7.peg | -
PPNCL3: Phosphopantothenate-Cysteine Ligase | D-4-Phosphopantothenate + ATP + L-cysteine => N-((R)-4-Phosphopantothenoyl)-L-cysteine + AMP + H+ + Diphosphate | cytosol | 6.3.2.-, 6.3.2.5 | 380703.5.peg.144 | -
PPCDC: Phosphopantothenoylcysteine Decarboxylase | N-((R)-4-Phosphopantothenoyl)-L-cysteine + H+ => CO2 + Pantetheine 4-phosphate | cytosol | 4.1.1.36 | 380703.7.149.peg | -
r0671: (R)-4-Phosphopantothenate:L-Cysteine Ligase Ec:6.3.2.5 | D-4-Phosphopantothenate + CTP + L-cysteine => N-((R)-4-Phosphopantothenoyl)-L-cysteine + CMP + H+ + Diphosphate | cytosol | 6.3.2.5 | 380703.7.149.peg | -
ACPS1: acyl-carrier protein synthase | apoprotein + CoA => acyl carrier protein + H+ + adenosine 3,5-bismonophosphate(4-) | cytosol | 2.7.8.7 | - | -
ACPpds: [acyl-carrier-protein] phosphodiesterase | acyl carrier protein + H2O => apoprotein + H+ + Pantetheine 4-phosphate | cytosol | 3.1.4.14 | g.26547.CDS.1780 | -